Path2Models BMID000000140590: Streptomycin biosynthesis
Organism: Methylobacterium extorquens (strain CM4 / NCIMB 13688)
8 reactions and 19 genes.
The model assigns no subsystems; reactions are grouped by the KEGG pathway of their KEGG reaction, so a group may be only a fragment of its pathway. Arrows are two-way because the pipeline did not curate directions.

1. ATP:D-glucose 6-phosphotransferase, EC 2.7.1.1, 2.7.1.2
   H(+) + beta-D-glucose 6-phosphate(2-) + ADP <=> ATP + D-glucopyranose  (intracellular)
   Genes: Mchl_4862

2. 1D-myo-inositol-3-phosphate lyase (isomerizing), EC 5.5.1.4
   beta-D-glucose 6-phosphate(2-) <=> 1D-myo-inositol 3-phosphate(2-)  (intracellular)
   Genes: Mchl_0189 or Mchl_2906

3. 1D-myo-Inositol 3-phosphate phosphohydrolase, EC 3.1.3.25
   H2O + 1D-myo-inositol 3-phosphate(2-) <=> myo-inositol + phosphate  (intracellular)
   Genes: Mchl_0612 or Mchl_0855 or Mchl_5019

4. dTDP-6-deoxy-L-talose:NADP+ 4-oxidoreductase, EC 1.1.1.133, 1.1.1.134
   H(+) + dTDP-4-dehydro-6-deoxy-L-mannose(2-) + NADPH <=> NADP(+) + dTDP-6-deoxy-beta-L-mannose  (intracellular)
   Genes: Mchl_2671 or Mchl_4002

5. dTDP-4-dehydro-6-deoxy-D-glucose 3,5-epimerase, EC 5.1.3.13
   dTDP-4-dehydro-6-deoxy-L-mannose(2-) <=> dTDP-4-dehydro-6-deoxy-alpha-D-glucose  (intracellular)
   Genes: Mchl_0808 or Mchl_2669 or Mchl_4004

6. dTDPglucose 4,6-hydro-lyase, EC 4.2.1.46
   H2O + dTDP-4-dehydro-6-deoxy-alpha-D-glucose <=> dTDP-alpha-D-glucose  (intracellular)
   Genes: Mchl_0190 or Mchl_2670 or Mchl_4003 or Mchl_4501

7. dTTP:alpha-D-glucose-1-phosphate thymidylyltransferase, EC 2.7.7.24, 2.7.7.33
   H(+) + diphosphate(3-) + dTDP-alpha-D-glucose <=> H(+) + dTTP(3-) + alpha-D-glucose 1-phosphate(2-)  (intracellular)
   Genes: Mchl_2672 or Mchl_4001

8. alpha-D-Glucose 1-phosphate 1,6-phosphomutase, EC 5.4.2.2, 5.4.2.5
   beta-D-glucose 6-phosphate(2-) <=> alpha-D-glucose 1-phosphate(2-)  (intracellular)
   Genes: Mchl_3113 or Mchl_4493